A KEGG organism pathway
Organism: Coccinella septempunctata (seven-spotted ladybird) (Eukaryotes > Animals > Insects > Coleoptera) (part 7 of 9)
Genes are placed on KEGG's reference pathway by orthology. The organism may not use every step.

Further reactions
  2-Polyprenyl-6-methoxyphenol <=> 2-Polyprenyl-6-methoxy-1,4-benzoquinone. 2-Polyprenyl-6-methoxyphenol + Oxygen <=> 2-Polyprenyl-6-methoxy-1,4-benzoquinone + H2O (R08773, EC 1.14.13.-). Catalysed by 4-hydroxy-3-polyprenylbenzoate 5-hydroxylase / 2-methoxy-6-polyprenylphenol 4-hydroxylase: Coq6.
  2-Polyprenyl-6-methoxy-1,4-benzoquinone <=> 2-Polyprenyl-3-methyl-6-methoxy-1,4-benzoquinone. 2-Polyprenyl-6-methoxy-1,4-benzoquinone + S-Adenosyl-L-methionine <=> 2-Polyprenyl-3-methyl-6-methoxy-1,4-benzoquinone + S-Adenosyl-L-homocysteine (R08774). Catalysed by 2-methoxy-6-polyprenyl-1,4-benzoquinol methylase: Coq5.
  2-Polyprenyl-3-methyl-6-methoxy-1,4-benzoquinone <=> 2-Polyprenyl-3-methyl-5-hydroxy-6-methoxy-1,4-benzoquinone. 2-Polyprenyl-3-methyl-6-methoxy-1,4-benzoquinone + Reduced acceptor + Oxygen <=> 2-Polyprenyl-3-methyl-5-hydroxy-6-methoxy-1,4-benzoquinone + Acceptor + H2O (R08775, EC 1.14.13.-). Catalysed by 3-demethoxyubiquinol 3-hydroxylase: Coq7.
  L-Homocysteine <=> L-Methionine. S-Methyl-L-methionine + L-Homocysteine <=> 2 L-Methionine (R11063, EC 2.1.1.10). Catalysed by homocysteine S-methyltransferase: 123310840.
  Sucrose <=> D-Glucose + D-Fructose. Sucrose + H2O <=> D-Fructose + D-Glucose (R00801, EC 3.2.1.20). Catalysed by alpha-glucosidase: 123309751, 123309822, 123309962; lysosomal alpha-glucosidase: 123312765, 123313525, 123315869, 123318673.
  alpha,alpha-Trehalose <=> D-Glucose. alpha,alpha-Trehalose + H2O <=> 2 D-Glucose (R00010, EC 3.2.1.28). Catalysed by alpha,alpha-trehalase: 123312212, 123317190, 123317198, 123317559, 123317560, 123317561, 123322430.
  UDP-glucose <=> alpha,alpha'-Trehalose 6-phosphate. UDP-glucose + alpha-D-Glucose 6-phosphate <=> UDP + alpha,alpha'-Trehalose 6-phosphate (R02737, EC 2.4.1.15). Catalysed by trehalose 6-phosphate synthase/phosphatase: Tps1 (123310510).
  alpha,alpha'-Trehalose 6-phosphate <=> alpha,alpha-Trehalose. alpha,alpha'-Trehalose 6-phosphate + H2O <=> alpha,alpha-Trehalose + Orthophosphate (R02778, EC 3.1.3.12). Catalysed by trehalose 6-phosphate synthase/phosphatase: Tps1.
  UDP-glucuronate <=> D-Glucuronate. UDP-glucuronate + H2O <=> UDP + D-Glucuronate (R08615, EC 2.4.1.17). Catalysed by glucuronosyltransferase: 123307091, 123307129, 123307793, 123307795, 123307796, 123309809, 123310397, 123310414, 123310572, 123312052, 123312102, 123314141, 123314142, 123314144, 123314240, 123314363, 123314502.
  D-Glucuronolactone <=> D-Glucarate. D-Glucuronolactone + NAD+ + 2 H2O <=> D-Glucarate + NADH + H+ (R02957, EC 1.2.1.3). Catalysed by aldehyde dehydrogenase (NAD+): 123315807, 123318620; aldehyde dehydrogenase family 7 member A1: Aldh7A1.
  L-Arabitol <=> L-Arabinose. L-Arabitol + NAD+ <=> L-Arabinose + NADH + H+ (R01758, EC 1.1.1.21). Catalysed by aldehyde reductase: 123309321, 123314955, 123315233, 123319335.
  L-Arabitol <=> L-Arabinose. L-Arabitol + NADP+ <=> L-Arabinose + NADPH + H+ (R01759, EC 1.1.1.21). Catalysed by aldehyde reductase: 123309321, 123314955, 123315233, 123319335.
  (GlcNAc)3 (Man)3 (Asn)1 <=> (GlcNAc)3 (LFuc)1 (Man)3 (Asn)1. GDP-L-fucose + G00014 <=> GDP + G10770 (R09319, EC 2.4.1.68). Catalysed by glycoprotein 6-alpha-L-fucosyltransferase: FucT6.
  (Gal)1 (GlcNAc)3 (LFuc)1 (Man)3 (Asn)1 <=> (Gal)1 (GlcNAc)2 (LFuc)1 (Man)3 (Asn)1. G13057 + H2O <=> N-Acetyl-D-glucosamine + G13058 (R09323, EC 3.2.1.52). Catalysed by hexosaminidase: 123313935, 123314563, 123316406.
  (GlcNAc)3 (LFuc)1 (Man)3 (Asn)1 <=> (GlcNAc)3 (LFuc)2 (Man)3. GDP-L-fucose + G10770 <=> GDP + G05477 (R11318, EC 2.4.1.214). Catalysed by glycoprotein 3-alpha-L-fucosyltransferase: FucTA (123311867).
  (GlcNAc)3 (LFuc)2 (Man)3 <=> (GlcNAc)2 (LFuc)2 (Man)3 (Asn)1. G05477 + H2O <=> G10920 + N-Acetyl-D-glucosamine (R11317, EC 3.2.1.52). Catalysed by beta-hexosaminidase Fdl: Fdl (123306429), Nag3 (123315503).
  (GlcNAc)4 (Man)3 (Xyl)1 (Asn)1 <=> (GlcNAc)4 (LFuc)1 (Man)3 (Xyl)1 (Asn)1. GDP-L-fucose + G00179 <=> GDP + G13056 (R09318, EC 2.4.1.214). Catalysed by glycoprotein 3-alpha-L-fucosyltransferase: FucTA.
  Indole-3-acetaldehyde <=> Indole-3-acetate. Indole-3-acetaldehyde + NAD+ + H2O <=> Indole-3-acetate + NADH + H+ (R02678, EC 1.2.1.3). Catalysed by aldehyde dehydrogenase (NAD+): 123315807, 123318620; aldehyde dehydrogenase family 7 member A1: Aldh7A1.
  3,4-Dihydroxy-L-phenylalanine <=> 3,4-Dihydroxyphenylacetaldehyde. 3,4-Dihydroxy-L-phenylalanine + Oxygen + H2O <=> 3,4-Dihydroxyphenylacetaldehyde + CO2 + Ammonia + Hydrogen peroxide (R11916, EC 4.1.1.107). Catalysed by 3,4-dihydroxyphenylacetaldehyde synthase: 123310893.
  3,4-Dihydroxyphenylacetaldehyde <=> 3,4-Dihydroxyphenylacetate. 3,4-Dihydroxyphenylacetaldehyde + NAD+ + H2O <=> 3,4-Dihydroxyphenylacetate + NADH + H+ (R03300, EC 1.2.1.5). Catalysed by aldehyde dehydrogenase (NAD(P)+): 123316269, 123316270, 123316683, 123317104, 123317120.
  3,4-Dihydroxyphenylacetaldehyde <=> 3,4-Dihydroxyphenylacetate. 3,4-Dihydroxyphenylacetaldehyde + NADP+ + H2O <=> 3,4-Dihydroxyphenylacetate + NADPH + H+ (R03302, EC 1.2.1.5). Catalysed by aldehyde dehydrogenase (NAD(P)+): 123316269, 123316270, 123316683, 123317104, 123317120.
  Formylanthranilate <=> Anthranilate. Formylanthranilate + H2O <=> Formate + Anthranilate (R00988, EC 3.5.1.9). Catalysed by arylformamidase: 123319109.
  L-Kynurenine <=> 4-(2-Aminophenyl)-2,4-dioxobutanoate. L-Kynurenine + 2-Oxoglutarate <=> 4-(2-Aminophenyl)-2,4-dioxobutanoate + L-Glutamate (R01956, EC 2.6.1.7). Catalysed by kynurenine---oxoglutarate transaminase / cysteine-S-conjugate beta-lyase / glutamine---phenylpyruvate transaminase: 123306553, 123311591, 123320127; kynurenine/2-aminoadipate aminotransferase: 123307684.
  3-Hydroxyanthranilate <=> Cinnavalininate. 2 3-Hydroxyanthranilate + 4 Oxygen <=> Cinnavalininate + 2 Superoxide + 2 Hydrogen peroxide + 2 H+ (R02670, EC 1.11.1.6). Catalysed by catalase: 123309236, 123309251, 123315790, 123315791.
  Nicotinate D-ribonucleotide <=> Nicotinate. Nicotinate D-ribonucleotide + Diphosphate + ADP + Orthophosphate <=> Nicotinate + 5-Phospho-alpha-D-ribose 1-diphosphate + ATP + H2O + H+ (R01724, EC 6.3.4.21). Catalysed by nicotinate phosphoribosyltransferase: 123315107.
  Nicotinate D-ribonucleotide <=> Nicotinate D-ribonucleoside. Nicotinate D-ribonucleotide + H2O <=> Nicotinate D-ribonucleoside + Orthophosphate (R03346, EC 3.1.3.5). Catalysed by 5'-nucleotidase: 123307358; 5'-nucleotidase: 123316726.
  Nicotinate D-ribonucleoside <=> Nicotinate. Nicotinate D-ribonucleoside + Orthophosphate <=> Nicotinate + alpha-D-Ribose 1-phosphate + H+ (R02295, EC 2.4.2.1). Catalysed by purine-nucleoside phosphorylase: 123317958, 123320091.
  Nicotinate D-ribonucleotide <=> Nicotinate D-ribonucleoside. Nicotinate D-ribonucleotide + ADP <=> Nicotinate D-ribonucleoside + ATP (R03347, EC 2.7.1.173). Catalysed by nicotinamide/nicotinate riboside kinase: 123318471.
  NAD+ <=> Nicotinamide. NAD+ + H2O <=> Nicotinamide + ADP-ribose (R00102, EC 3.2.2.6). Catalysed by NAD(+) hydrolase SARM1: Sarm (123314588).
  NAD+ <=> NADP+. ATP + NAD+ <=> ADP + NADP+ (R00104, EC 2.7.1.23). Catalysed by NAD+ kinase: Nadk2 (123308181), 123316297.
  NAD+ <=> Nicotinamide. NAD+ + Histone N6-acetyl-L-lysine + H2O <=> Nicotinamide + Histone-L-lysine + O-Acetyl-ADP-ribose + H+ (R10633, EC 2.3.1.286). Catalysed by NAD-dependent protein deacetylase sirtuin 2: 123306512; NAD-dependent protein deacetylase/lipoamidase sirtuin 4: Sirt4 (123320675); NAD-dependent protein deacetylase sirtuin 5: 123321482; NAD-dependent protein deacetylase sirtuin 6: 123313158; NAD-dependent protein deacetylase sirtuin 7: 123322795.
  NAD+ <=> Nicotinamide. NAD+ + Protein N6-acetyl-L-lysine + H2O <=> Nicotinamide + Protein lysine + O-Acetyl-ADP-ribose + H+ (R10634, EC 2.3.1.286). Catalysed by NAD-dependent protein deacetylase sirtuin 2: 123306512; NAD-dependent protein deacetylase/lipoamidase sirtuin 4: Sirt4; NAD-dependent protein deacetylase sirtuin 5: 123321482; NAD-dependent protein deacetylase sirtuin 6: 123313158; NAD-dependent protein deacetylase sirtuin 7: 123322795.
  NAD+ <=> NADP+. NADPH + NAD+ + H+ <=> NADP+ + NADH + H+ (R13176, EC 7.1.1.1). Catalysed by proton-translocating NAD(P)+ transhydrogenase: 123311229.
  dGDP <=> dGTP. dGTP + Pyruvate <=> dGDP + Phosphoenolpyruvate (R01858, EC 2.7.1.40). Catalysed by pyruvate kinase: 123314963, 123316132, 123316975.
  dGDP <=> dGMP. ATP + dGMP <=> ADP + dGDP (R02090, EC 2.7.4.8). Catalysed by guanylate kinase: 123313864.
  dCDP <=> dCMP. ATP + dCMP <=> ADP + dCDP (R01665, EC 2.7.4.14). Catalysed by UMP-CMP kinase: 123308977, 123309878, Dak1; UMP-CMP kinase 2, mitochondrial: 123312136.
  Links Enzyme N6-(lipoyl)lysine + 4-Methyl-2-oxopentanoate and [Dihydrolipoyllysine-residue (2-methylpropanoyl)transferase] S-(3-methylbutanoyl)dihydrolipoyllysine. 4-Methyl-2-oxopentanoate + Enzyme N6-(lipoyl)lysine <=> [Dihydrolipoyllysine-residue (2-methylpropanoyl)transferase] S-(3-methylbutanoyl)dihydrolipoyllysine + CO2 (R01702, EC 1.2.4.4). Catalysed by 2-oxoisovalerate dehydrogenase E1 component subunit alpha: BckdhA; 2-oxoisovalerate dehydrogenase E1 component subunit beta: BckdhB.
  L-Arginine <=> N(omega)-Hydroxyarginine. L-Arginine + Oxygen + NADPH + H+ <=> N(omega)-Hydroxyarginine + NADP+ + H2O (R00558, EC 1.14.13.39). Catalysed by nitric-oxide synthase, brain: Nos (123313082).
  N(omega)-Hydroxyarginine <=> Nitric oxide. NADPH + 2 N(omega)-Hydroxyarginine + 2 Oxygen + H+ <=> NADP+ + 2 Nitric oxide + 2 L-Citrulline + 2 H2O (R00111, EC 1.14.13.39). Catalysed by nitric-oxide synthase, brain: Nos.
  4-Aminobutanoate <=> Homocarnosine. Homocarnosine + H2O <=> 4-Aminobutanoate + L-Histidine (R01992, EC 3.4.13.18, 3.4.13.20). Catalysed by beta-Ala-His dipeptidase: 123313278; cytosolic nonspecific dipeptidase: 123320860, Cndp2.
  L-Citrulline <=> L-Arginine. 2 L-Arginine + 4 Oxygen + 3 NADPH + 3 H+ <=> 2 Nitric oxide + 2 L-Citrulline + 3 NADP+ + 4 H2O (R00557, EC 1.14.13.39). Catalysed by nitric-oxide synthase, brain: Nos.
  Pyridoxal phosphate <=> Pyridoxamine phosphate. Pyridoxamine phosphate + H2O + Oxygen <=> Pyridoxal phosphate + Ammonia + Hydrogen peroxide (R00277, EC 1.4.3.5). Catalysed by pyridoxamine 5'-phosphate oxidase: 123316053.
  Pyridoxamine phosphate <=> Pyridoxamine. ATP + Pyridoxamine <=> ADP + Pyridoxamine phosphate (R02493, EC 2.7.1.35). Catalysed by pyridoxine kinase: 123311934.
  Pyridoxamine phosphate <=> Pyridoxamine. Pyridoxamine + Orthophosphate <=> Pyridoxamine phosphate + H2O (R02494, EC 3.1.3.74). Catalysed by pyridoxal phosphate phosphatase PHOSPHO2: 123311310.
  D-Gluconic acid <=> D-Glucono-1,5-lactone. D-Glucono-1,5-lactone + H2O <=> D-Gluconic acid (R01519, EC 3.1.1.17). Catalysed by gluconolactonase: 123311997, 123315144.
  D-Glucono-1,5-lactone <=> D-Glucose. D-Glucose + Quinone <=> D-Glucono-1,5-lactone + Hydroquinone (R00305, EC 1.1.5.9). Catalysed by glucose 1-dehydrogenase (FAD, quinone): 123306746, 123307999, 123320328, 123320655.
  Tryptamine <=> Indole-3-acetaldehyde. Tryptamine + H2O + Oxygen <=> Indole-3-acetaldehyde + Ammonia + Hydrogen peroxide (R02173, EC 1.4.3.4). Catalysed by monoamine oxidase: 123317507.
  Androstenedione <=> 5alpha-Androstane-3,17-dione. 5alpha-Androstane-3,17-dione + NADP+ <=> Androstenedione + NADPH + H+ (R10242, EC 1.3.1.22). Catalysed by 3-oxo-5-alpha-steroid 4-dehydrogenase 3 / polyprenol reductase: 123309311.
  Androsterone <=> Androsterone glucuronide. Androsterone + UDP-glucuronate <=> Androsterone glucuronide + UDP (R02478, EC 2.4.1.17). Catalysed by glucuronosyltransferase: 123307091, 123307129, 123307793, 123307795, 123307796, 123309809, 123310397, 123310414, 123310572, 123312052, 123312102, 123314141, 123314142, 123314144, 123314240, 123314363, 123314502.
  Estrone <=> Estradiol-17beta. Estradiol-17beta + NAD+ <=> Estrone + NADH + H+ (R02352, EC 1.1.1.62). Catalysed by 17beta-estradiol 17-dehydrogenase / very-long-chain 3-oxoacyl-CoA reductase: 123318966, 123321627; 17beta-estradiol 17-dehydrogenase / 3alpha(17beta)-hydroxysteroid dehydrogenase (NAD+) / 3-oxoacyl-[acyl-carrier protein] reductase alpha subunit: 123317467.
  Estriol <=> 16alpha-Hydroxyestrone. Estriol + NAD+ <=> 16alpha-Hydroxyestrone + NADH + H+ (R04681, EC 1.1.1.62). Catalysed by 17beta-estradiol 17-dehydrogenase / very-long-chain 3-oxoacyl-CoA reductase: 123318966, 123321627; 17beta-estradiol 17-dehydrogenase / 3alpha(17beta)-hydroxysteroid dehydrogenase (NAD+) / 3-oxoacyl-[acyl-carrier protein] reductase alpha subunit: 123317467.
  Estriol <=> 16alpha-Hydroxyestrone. Estriol + NADP+ <=> 16alpha-Hydroxyestrone + NADPH + H+ (R04682, EC 1.1.1.62). Catalysed by 17beta-estradiol 17-dehydrogenase / very-long-chain 3-oxoacyl-CoA reductase: 123318966, 123321627; 17beta-estradiol 17-dehydrogenase / 3alpha(17beta)-hydroxysteroid dehydrogenase (NAD+) / 3-oxoacyl-[acyl-carrier protein] reductase alpha subunit: 123317467.
  Estrone <=> Estradiol-17beta. Estradiol-17beta + NADP+ <=> Estrone + NADPH + H+ (R02353, EC 1.1.1.62). Catalysed by 17beta-estradiol 17-dehydrogenase / very-long-chain 3-oxoacyl-CoA reductase: 123318966, 123321627; 17beta-estradiol 17-dehydrogenase / 3alpha(17beta)-hydroxysteroid dehydrogenase (NAD+) / 3-oxoacyl-[acyl-carrier protein] reductase alpha subunit: 123317467.
  Estrone <=> 16alpha-Hydroxyestrone. Estrone + H+ + Oxygen + NADPH <=> 16alpha-Hydroxyestrone + NADP+ + H2O (R02356, EC 1.14.14.1). Catalysed by cytochrome P450 family 3 subfamily A: 123309823.
  Thymidine <=> dTMP. ATP + Thymidine <=> ADP + dTMP (R01567, EC 2.7.1.145, 2.7.1.21). Catalysed by thymidine kinase: 123316239; deoxynucleoside kinase: 123319946, 123321861.
  Thymidine <=> dTMP. dTMP + H2O <=> Thymidine + Orthophosphate (R01569, EC 3.1.3.5, 3.1.3.89). Catalysed by 5'-nucleotidase: 123307358; 5'-deoxynucleotidase: 123314770; 5'-nucleotidase: 123316726.
  Biotin <=> Biotinyl-5'-AMP. ATP + Biotin <=> Diphosphate + Biotinyl-5'-AMP (R01074, EC 6.3.4.10, 6.3.4.11, 6.3.4.15, 6.3.4.9). Catalysed by biotin---protein ligase: Hcs (123319879).
  Biotinyl-5'-AMP <=> Holo-[carboxylase]. Biotinyl-5'-AMP + Apo-[carboxylase] <=> AMP + Holo-[carboxylase] (R05145, EC 6.3.4.10, 6.3.4.11, 6.3.4.15, 6.3.4.9). Catalysed by biotin---protein ligase: Hcs.
  HCO3- <=> CO2. HCO3- + H+ <=> CO2 + H2O (R10092, EC 4.2.1.1). Catalysed by carbonic anhydrase: 123311569, 123318900, 123319075, 123320071, CAH1 (123322180); carbonic anhydrase: CAHbeta (123310720); carbonic anhydrase 4: 123309449, 123311617, 123315612, 123318801.
  Starch <=> Dextrin. Starch <=> Dextrin + Maltose (R02112, EC 3.2.1.1). Catalysed by alpha-amylase: 123318205.
  Maltodextrin <=> Maltose. Maltodextrin + H2O <=> Maltose (R11262, EC 3.2.1.1). Catalysed by alpha-amylase: 123318205.
  Maltose <=> D-Glucose. Maltose + H2O <=> 2 D-Glucose (R00028, EC 3.2.1.20). Catalysed by alpha-glucosidase: 123309751, 123309822, 123309962; lysosomal alpha-glucosidase: 123312765, 123313525, 123315869, 123318673.
  S-Adenosyl-L-homocysteine <=> S-Adenosyl-L-methionine. S-Adenosyl-L-methionine + Glycine <=> S-Adenosyl-L-homocysteine + Sarcosine (R00367, EC 2.1.1.20). Catalysed by glycine N-methyltransferase: 123310143.
  6-Pyruvoyltetrahydropterin <=> 6-Lactoyl-5,6,7,8-tetrahydropterin. 6-Lactoyl-5,6,7,8-tetrahydropterin + NADP+ <=> 6-Pyruvoyltetrahydropterin + NADPH + H+ (R04285, EC 1.1.1.184, 1.1.1.21). Catalysed by aldehyde reductase: 123309321, 123314955, 123315233, 123319335; carbonyl reductase 1: 123307980, 123308228.
  6-Lactoyl-5,6,7,8-tetrahydropterin <=> Tetrahydrobiopterin. Tetrahydrobiopterin + NADP+ <=> 6-Lactoyl-5,6,7,8-tetrahydropterin + NADPH + H+ (R01813, EC 1.1.1.153). Catalysed by sepiapterin reductase: 123317171.
  Tetrahydrobiopterin <=> Dihydrobiopterin. Dihydrobiopterin + NADH + H+ <=> Tetrahydrobiopterin + NAD+ (R01793, EC 1.5.1.34). Catalysed by dihydropteridine reductase: 123321631.
  7,8-Dihydrobiopterin <=> Sepiapterin. 7,8-Dihydrobiopterin + NADP+ <=> Sepiapterin + NADPH + H+ (R02975, EC 1.1.1.153, 1.1.1.184). Catalysed by sepiapterin reductase: 123317171; carbonyl reductase 1: 123307980, 123308228.
  Tetrahydrobiopterin <=> Dihydrobiopterin. Dihydrobiopterin + NADPH + H+ <=> Tetrahydrobiopterin + NADP+ (R01794, EC 1.5.1.34). Catalysed by dihydropteridine reductase: 123321631.
  Tetrahydrobiopterin <=> 4a-Hydroxytetrahydrobiopterin. L-Phenylalanine + Tetrahydrobiopterin + Oxygen <=> L-Tyrosine + 4a-Hydroxytetrahydrobiopterin (R07211, EC 1.14.16.1). Catalysed by phenylalanine-4-hydroxylase: 123318083.
  4a-Hydroxytetrahydrobiopterin <=> Dihydrobiopterin. 4a-Hydroxytetrahydrobiopterin <=> Dihydrobiopterin + H2O (R04734, EC 4.2.1.96). Catalysed by 4a-hydroxytetrahydrobiopterin dehydratase: 123306495.
  Tetrahydrobiopterin <=> 4a-Hydroxytetrahydrobiopterin. L-Tyrosine + Tetrahydrobiopterin + Oxygen <=> 3,4-Dihydroxy-L-phenylalanine + 4a-Hydroxytetrahydrobiopterin (R07212, EC 1.14.16.2). Catalysed by tyrosine 3-monooxygenase: ple.
  Tetrahydrobiopterin <=> 4a-Hydroxytetrahydrobiopterin. L-Tryptophan + Tetrahydrobiopterin + Oxygen <=> 5-Hydroxy-L-tryptophan + 4a-Hydroxytetrahydrobiopterin (R07213, EC 1.14.16.4). Catalysed by tryptophan 5-monooxygenase: 123314709.
  Tetrahydrobiopterin <=> 6-(1'-Hydroxy-2'-oxopropyl)-tetrahydropterin. Tetrahydrobiopterin + NADP+ <=> 6-(1'-Hydroxy-2'-oxopropyl)-tetrahydropterin + NADPH + H+ (R11764, EC 1.1.1.21). Catalysed by aldehyde reductase: 123309321, 123314955, 123315233, 123319335.
  6-(1'-Hydroxy-2'-oxopropyl)-tetrahydropterin <=> 6-Pyruvoyltetrahydropterin. 6-(1'-Hydroxy-2'-oxopropyl)-tetrahydropterin + NADP+ <=> 6-Pyruvoyltetrahydropterin + NADPH + H+ (R11763, EC 1.1.1.153). Catalysed by sepiapterin reductase: 123317171.
  Tetrahydrobiopterin <=> 7,8-Dihydrobiopterin. Tetrahydrobiopterin + NADP+ <=> 7,8-Dihydrobiopterin + NADPH + H+ (R11765, EC 1.5.1.3). Catalysed by dihydrofolate reductase: 123307301, 123320304.
  N-Acetylneuraminate <=> N-Acetyl-D-mannosamine. N-Acetylneuraminate <=> N-Acetyl-D-mannosamine + Pyruvate (R01811, EC 4.1.3.3). Catalysed by N-acetylneuraminate lyase: 123306537, 123306924.
  Tyramine <=> 4-Hydroxyphenylacetaldehyde. Tyramine + H2O + Oxygen <=> 4-Hydroxyphenylacetaldehyde + Ammonia + Hydrogen peroxide (R02382, EC 1.4.3.4). Catalysed by monoamine oxidase: 123317507.
  Very-long-chain acyl-CoA <=> Very-long-chain trans-2,3-dehydroacyl-CoA. Very-long-chain acyl-CoA + NADP+ <=> Very-long-chain trans-2,3-dehydroacyl-CoA + NADPH + H+ (R10828, EC 1.3.1.93). Catalysed by very-long-chain enoyl-CoA reductase: Sc2 (123321790).
  Sphinganine <=> Sphinganine 1-phosphate. ATP + Sphinganine <=> ADP + Sphinganine 1-phosphate (R02976, EC 2.7.1.91). Catalysed by sphingosine kinase: 123322922.
  Sphinganine 1-phosphate <=> Ethanolamine phosphate. Sphinganine 1-phosphate <=> Ethanolamine phosphate + Hexadecanal (R02464, EC 4.1.2.27). Catalysed by sphinganine-1-phosphate aldolase: 123314712.
  Ethanolamine phosphate <=> Acetaldehyde. Ethanolamine phosphate + H2O <=> Acetaldehyde + Ammonia + Orthophosphate (R00748, EC 4.2.3.2). Catalysed by ethanolamine-phosphate phospho-lyase: 123315279.
  Sphinganine <=> Dihydroceramide. Dihydroceramide + H2O <=> Fatty acid + Sphinganine (R06518, EC 3.5.1.23). Catalysed by neutral ceramidase: 123318878.
  Sphinganine <=> Sphinganine 1-phosphate. Sphinganine 1-phosphate + H2O <=> Sphinganine + Orthophosphate (R06520, EC 3.1.3.4). Catalysed by phospholipid phosphatase: 123307432, 123307588; sphingosine-1-phosphate phosphatase 1: 123313700.
  Phytosphingosine <=> Phytoceramide. Phytoceramide + H2O <=> Fatty acid + Phytosphingosine (R06528, EC 3.5.1.23). Catalysed by neutral ceramidase: 123318878.
  N-Acylsphingosine <=> Ceramide 1-phosphate. ATP + N-Acylsphingosine <=> ADP + Ceramide 1-phosphate (R01495, EC 2.7.1.138). Catalysed by ceramide kinase: 123321341.
  N-Acylsphingosine <=> Sphingosine. Acyl-CoA + Sphingosine <=> CoA + N-Acylsphingosine (R01496, EC 2.3.1.291). Catalysed by sphingoid base N-palmitoyltransferase: 123320817.
  Sphingosine <=> Sphingosine 1-phosphate. Sphingosine 1-phosphate + H2O <=> Sphingosine + Orthophosphate (R06521, EC 3.1.3.4). Catalysed by phospholipid phosphatase: 123307432, 123307588; sphingosine-1-phosphate phosphatase 1: 123313700.
  N-Acylsphingosine <=> Glucosylceramide. Glucosylceramide + H2O <=> D-Glucose + N-Acylsphingosine (R01498, EC 3.2.1.45). Catalysed by glucosylceramidase: 123308707; non-lysosomal glucosylceramidase: 123306392.
  N-Acylsphingosine <=> Sphingomyelin. Sphingomyelin + H2O <=> N-Acylsphingosine + Choline phosphate (R02541, EC 3.1.4.12). Catalysed by sphingomyelin phosphodiesterase: 123309883, 123315804, 123316157; sphingomyelin phosphodiesterase 2: 123312525; sphingomyelin phosphodiesterase 4: 123313717.
  N-Acylsphingosine <=> Ceramide 1-phosphate. Ceramide 1-phosphate + H2O <=> N-Acylsphingosine + Orthophosphate (R06522, EC 3.1.3.4). Catalysed by phospholipid phosphatase: 123307432, 123307588; sphingosine-1-phosphate phosphatase 1: 123313700.
  N-Acylsphingosine <=> Sphingomyelin. N-Acylsphingosine + Phosphatidylcholine <=> Sphingomyelin + 1,2-Diacyl-sn-glycerol (R08969, EC 2.7.8.27). Catalysed by sphingomyelin synthase / ceramide phosphoethanolamine synthase / phosphatidylethanolamine phospholipase C: 123307809.
  S-(Hydroxymethyl)glutathione <=> S-Formylglutathione. S-(Hydroxymethyl)glutathione + NAD+ <=> S-Formylglutathione + NADH + H+ (R06983, EC 1.1.1.284). Catalysed by S-(hydroxymethyl)glutathione dehydrogenase / alcohol dehydrogenase: Fdh.
  S-Formylglutathione <=> Formate. S-Formylglutathione + H2O <=> Formate + Glutathione (R00527, EC 3.1.2.12). Catalysed by S-formylglutathione hydrolase: 123311174.
  (GlcNAc)2 (Man)5 (Asn)1 <=> (GlcNAc)3 (Man)5 (Asn)1. UDP-N-acetyl-D-glucosamine + G00012 <=> UDP + G00013 (R05983, EC 2.4.1.101). Catalysed by alpha-1,3-mannosyl-glycoprotein beta-1,2-N-acetylglucosaminyltransferase: 123308734.
  (GalNAc)2 (GlcA)1 (S)2 <=> DWA-2. G12336 + H2O <=> DWA-2 + N-Acetylgalactosamine 4-sulfate (R07825, EC 3.2.1.35). Catalysed by hyaluronoglucosaminidase: 123320374.
  Molybdoenzyme molybdenum cofactor <=> Thio-molybdenum cofactor. Molybdoenzyme molybdenum cofactor + L-Cysteine + Reduced acceptor + H+ <=> Thio-molybdenum cofactor + L-Alanine + H2O + Acceptor (R11583, EC 2.8.1.9). Catalysed by molybdenum cofactor sulfurtransferase: mal (123318816).
  Dopamine <=> 3,4-Dihydroxyphenylacetaldehyde. Dopamine + H2O + Oxygen <=> 3,4-Dihydroxyphenylacetaldehyde + Ammonia + Hydrogen peroxide (R04300, EC 1.4.3.4). Catalysed by monoamine oxidase: 123317507.
  3-Methoxytyramine <=> 3-Methoxy-4-hydroxyphenylacetaldehyde. 3-Methoxytyramine + H2O + Oxygen <=> 3-Methoxy-4-hydroxyphenylacetaldehyde + Hydrogen peroxide + Ammonia (R04890, EC 1.4.3.4). Catalysed by monoamine oxidase: 123317507.
  3-Methoxy-4-hydroxyphenylacetaldehyde <=> Homovanillate. 3-Methoxy-4-hydroxyphenylacetaldehyde + NAD+ + H2O <=> Homovanillate + NADH + H+ (R04888, EC 1.2.1.5). Catalysed by aldehyde dehydrogenase (NAD(P)+): 123316269, 123316270, 123316683, 123317104, 123317120.
  3-Methoxy-4-hydroxyphenylacetaldehyde <=> Homovanillate. 3-Methoxy-4-hydroxyphenylacetaldehyde + NADP+ + H2O <=> Homovanillate + NADPH + H+ (R04889, EC 1.2.1.5). Catalysed by aldehyde dehydrogenase (NAD(P)+): 123316269, 123316270, 123316683, 123317104, 123317120.
  gamma-L-Glutamyl-L-cysteine <=> 5-Oxoproline + L-Cysteine (R02743, EC 4.3.2.9). Catalysed by gamma-glutamylcyclotransferase: 123313619.
  5-Oxoproline <=> L-Glutamate. ATP + 5-Oxoproline + 2 H2O <=> ADP + Orthophosphate + L-Glutamate (R00251, EC 3.5.2.9). Catalysed by 5-oxoprolinase (ATP-hydrolysing): 123307312.
  Propanoate <=> Propanoyl-CoA. ATP + Propanoate + CoA <=> AMP + Diphosphate + Propanoyl-CoA (R00925, EC 6.2.1.1, 6.2.1.17). Catalysed by acetyl-CoA synthetase: AcCoAS; propionyl-CoA synthetase: 123321476.
  D-Tagatose 6-phosphate <=> D-Tagatose 1,6-bisphosphate. D-Tagatose 6-phosphate + ATP <=> D-Tagatose 1,6-bisphosphate + ADP (R03236, EC 2.7.1.11). Catalysed by 6-phosphofructokinase 1: 123315951.
  D-Tagatose 6-phosphate <=> D-Tagatose 1,6-bisphosphate. CTP + D-Tagatose 6-phosphate <=> CDP + D-Tagatose 1,6-bisphosphate (R03237, EC 2.7.1.11). Catalysed by 6-phosphofructokinase 1: 123315951.
  D-Tagatose 6-phosphate <=> D-Tagatose 1,6-bisphosphate. UTP + D-Tagatose 6-phosphate <=> UDP + D-Tagatose 1,6-bisphosphate (R03238, EC 2.7.1.11). Catalysed by 6-phosphofructokinase 1: 123315951.
  D-Tagatose 6-phosphate <=> D-Tagatose 1,6-bisphosphate. ITP + D-Tagatose 6-phosphate <=> IDP + D-Tagatose 1,6-bisphosphate (R03239, EC 2.7.1.11). Catalysed by 6-phosphofructokinase 1: 123315951.
  D-myo-Inositol 1,4,5-trisphosphate <=> 1D-myo-Inositol 1,4-bisphosphate. D-myo-Inositol 1,4,5-trisphosphate + H2O <=> 1D-myo-Inositol 1,4-bisphosphate + Orthophosphate (R03394, EC 3.1.3.56). Catalysed by inositol polyphosphate 5-phosphatase INPP5A: 5PtaseI; inositol polyphosphate 5-phosphatase INPP5J/K: 123319496.
  1D-myo-Inositol 1,4-bisphosphate <=> myo-Inositol 4-phosphate. 1D-myo-Inositol 1,4-bisphosphate + H2O <=> myo-Inositol 4-phosphate + Orthophosphate (R03393, EC 3.1.3.57). Catalysed by inositol polyphosphate 1-phosphatase: Ipp.
  myo-Inositol 4-phosphate <=> myo-Inositol. myo-Inositol 4-phosphate + H2O <=> myo-Inositol + Orthophosphate (R01186, EC 3.1.3.25). Catalysed by myo-inositol-1(or 4)-monophosphatase: 123319561.
  D-myo-Inositol 1,4,5-trisphosphate <=> 1D-myo-Inositol 1,3,4,5-tetrakisphosphate. 1D-myo-Inositol 1,3,4,5-tetrakisphosphate + H2O <=> D-myo-Inositol 1,4,5-trisphosphate + Orthophosphate (R03434, EC 3.1.3.62). Catalysed by multiple inositol-polyphosphate phosphatase / 2,3-bisphosphoglycerate 3-phosphatase: 123316551, 123317012, 123317396.
  1D-myo-Inositol 1,3,4,5-tetrakisphosphate <=> 1D-myo-Inositol 1,3,4-trisphosphate. ATP + 1D-myo-Inositol 1,3,4-trisphosphate <=> ADP + 1D-myo-Inositol 1,3,4,5-tetrakisphosphate (R03428, EC 2.7.1.159). Catalysed by inositol-1,3,4-trisphosphate 5/6-kinase / inositol-tetrakisphosphate 1-kinase: 123314815.
  D-myo-Inositol 1,4,5-trisphosphate <=> 1D-myo-Inositol 1,4,5,6-tetrakisphosphate. ATP + D-myo-Inositol 1,4,5-trisphosphate <=> ADP + 1D-myo-Inositol 1,4,5,6-tetrakisphosphate (R05800, EC 2.7.1.151). Catalysed by inositol-polyphosphate multikinase: Ipk2.
  1D-myo-Inositol 1,4,5,6-tetrakisphosphate <=> 1D-myo-Inositol 1,3,4,5,6-pentakisphosphate. ATP + 1D-myo-Inositol 1,4,5,6-tetrakisphosphate <=> ADP + 1D-myo-Inositol 1,3,4,5,6-pentakisphosphate (R05801, EC 2.7.1.151). Catalysed by inositol-polyphosphate multikinase: Ipk2.
  4-Aminobutyraldehyde <=> 4-Aminobutanoate. 4-Aminobutyraldehyde + NADP+ + H2O <=> 4-Aminobutanoate + NADPH + H+ (R01986, EC 1.2.1.3). Catalysed by aldehyde dehydrogenase (NAD+): 123315807, 123318620; aldehyde dehydrogenase family 7 member A1: Aldh7A1.
  4-Aminobutyraldehyde <=> 4-Aminobutanoate. 4-Aminobutyraldehyde + NAD+ + H2O <=> 4-Aminobutanoate + NADH + H+ (R02549, EC 1.2.1.3). Catalysed by aldehyde dehydrogenase (NAD+): 123315807, 123318620; aldehyde dehydrogenase family 7 member A1: Aldh7A1.
  Putrescine <=> N-Acetylputrescine. Acetyl-CoA + Putrescine <=> CoA + N-Acetylputrescine (R01154, EC 2.3.1.57). Catalysed by diamine N-acetyltransferase: 123311987.
  Spermidine <=> Spermine. S-Adenosylmethioninamine + Spermidine <=> 5'-Methylthioadenosine + Spermine (R02869, EC 2.5.1.22). Catalysed by spermine synthase: 123319801.
  5-Hydroxy-N-formylkynurenine <=> 5-Hydroxykynurenine. 5-Hydroxy-N-formylkynurenine + H2O <=> 5-Hydroxykynurenine + Formate (R04911, EC 3.5.1.9). Catalysed by arylformamidase: 123319109.
  L-Noradrenaline <=> 3,4-Dihydroxymandelaldehyde. L-Noradrenaline + H2O + Oxygen <=> 3,4-Dihydroxymandelaldehyde + Ammonia + Hydrogen peroxide (R02532, EC 1.4.3.4). Catalysed by monoamine oxidase: 123317507.
  3,4-Dihydroxymandelaldehyde <=> L-Adrenaline. L-Adrenaline + H2O + Oxygen <=> 3,4-Dihydroxymandelaldehyde + Methylamine + Hydrogen peroxide (R02919, EC 1.4.3.4). Catalysed by monoamine oxidase: 123317507.
  L-Metanephrine <=> 3-Methoxy-4-hydroxyphenylglycolaldehyde. L-Metanephrine + H2O + Oxygen <=> 3-Methoxy-4-hydroxyphenylglycolaldehyde + Hydrogen peroxide + Methylamine (R04894, EC 1.4.3.4). Catalysed by monoamine oxidase: 123317507.
  3-Methoxy-4-hydroxyphenylglycolaldehyde <=> 3-Methoxy-4-hydroxymandelate. 3-Methoxy-4-hydroxyphenylglycolaldehyde + NAD+ + H2O <=> 3-Methoxy-4-hydroxymandelate + NADH + H+ (R04891, EC 1.2.1.5). Catalysed by aldehyde dehydrogenase (NAD(P)+): 123316269, 123316270, 123316683, 123317104, 123317120.
  3-Methoxy-4-hydroxyphenylglycolaldehyde <=> 3-Methoxy-4-hydroxymandelate. 3-Methoxy-4-hydroxyphenylglycolaldehyde + NADP+ + H2O <=> 3-Methoxy-4-hydroxymandelate + NADPH + H+ (R04892, EC 1.2.1.5). Catalysed by aldehyde dehydrogenase (NAD(P)+): 123316269, 123316270, 123316683, 123317104, 123317120.
  3,4-Dihydroxymandelaldehyde <=> 3,4-Dihydroxyphenylethyleneglycol. 3,4-Dihydroxyphenylethyleneglycol + NAD+ <=> 3,4-Dihydroxymandelaldehyde + NADH + H+ (R04880, EC 1.1.1.1). Catalysed by S-(hydroxymethyl)glutathione dehydrogenase / alcohol dehydrogenase: Fdh.
  3,4-Dihydroxymandelaldehyde <=> 3,4-Dihydroxymandelate. 3,4-Dihydroxymandelaldehyde + NAD+ + H2O <=> 3,4-Dihydroxymandelate + NADH + H+ (R04882, EC 1.2.1.5). Catalysed by aldehyde dehydrogenase (NAD(P)+): 123316269, 123316270, 123316683, 123317104, 123317120.
  3,4-Dihydroxymandelaldehyde <=> 3,4-Dihydroxymandelate. 3,4-Dihydroxymandelaldehyde + NADP+ + H2O <=> 3,4-Dihydroxymandelate + NADPH + H+ (R04883, EC 1.2.1.5). Catalysed by aldehyde dehydrogenase (NAD(P)+): 123316269, 123316270, 123316683, 123317104, 123317120.
  L-Normetanephrine <=> 3-Methoxy-4-hydroxyphenylglycolaldehyde. L-Normetanephrine + H2O + Oxygen <=> 3-Methoxy-4-hydroxyphenylglycolaldehyde + Ammonia + Hydrogen peroxide (R04893, EC 1.4.3.4). Catalysed by monoamine oxidase: 123317507.
  L-Glutamate 5-semialdehyde <=> L-Glutamate. L-Glutamate 5-semialdehyde + NAD+ + H2O <=> L-Glutamate + NADH + H+ (R00245, EC 1.2.1.88). Catalysed by 1-pyrroline-5-carboxylate dehydrogenase: P5CDh1.
  3'-Phosphoadenylyl sulfate <=> Adenylyl sulfate. 3'-Phosphoadenylyl sulfate + H2O <=> Adenylyl sulfate + Orthophosphate (R00508, EC 3.1.3.7). Catalysed by 3'(2'), 5'-bisphosphate nucleotidase: 123308171; Golgi-resident PAP phosphatase: 123312984.
  D-Galactose <=> Galactitol. D-Galactose + NADH + H+ <=> Galactitol + NAD+ (R01093, EC 1.1.1.21). Catalysed by aldehyde reductase: 123309321, 123314955, 123315233, 123319335.

The pathway described above: Metabolic pathways - Coccinella septempunctata (seven-spotted ladybird)
KEGG pathway cset01100
